44275.5 (emmamglass/PATHGENN): Propanoate metabolism
Organism: Leptospira interrogans serovar Copenhageni
6 reactions and 5 genes.
The model file names no subsystems; reactions are grouped by the subsystem or pathway that their identifiers have in BiGG, VMH, KEGG or MetaCyc, so a group may be only a fragment of its pathway.
Identifiers like lil:LA_1889 are KEGG genes, often of other species, which seem to stand in for this genome's matching genes.

1. 1-Aminocyclopropane-1-Carboxylate Deaminase (rxn33042_c), EC 3.5.99.7, 4.1.99.4-
   1-Aminocyclopropane-1-carboxylate + H2O <-> NH3 + 2-Oxobutyrate  (cytosol)
   Genes: lil:LA_1889

2. ATP:propanoate adenyltransferase (rxn35418_c), EC 6.2.1.1, 6.2.1.17
   Propionate + ATP -> Propionyladenylate + PPi  (cytosol)
   Genes: lic:LIC_13404

3. Propionyladenylate:Coa Propionyltransferase (rxn35424_c), EC 6.2.1.1, 6.2.1.17
   CoA + Propionyladenylate <-> AMP + H+ + Propionyl-CoA  (cytosol)
   Genes: lic:LIC_13404

4. Propane-1,3-diol:NAD+ 1-oxidoreductase (rxn01710_c), EC 1.1.1.1, 1.1.1.202
   Propanal + NADH + H+ <-> Optal + NAD  (cytosol)
   Genes: bce:BC2176

5. ATP:propanoate phosphotransferase (rxn28091_c), EC 2.7.2.1, 2.7.2.15
   ATP + Propionate <-> Propionyl phosphate + ADP  (cytosol)
   Genes: achr:C2U31_11105

6. Glycerone-Phosphate Phosphate-Lyase (Methylglyoxal-Forming) (rxn00748_c), EC 4.2.3.3
   Glycerone-phosphate -> Phosphate + 2-Oxopropanal  (cytosol)
   Genes: lil:LA_0909

Genes: lil:LA_1889, lic:LIC_13404, bce:BC2176, achr:C2U31_11105, lil:LA_0909